beta-Alanine metabolism in Staphylococcus aureus subsp. aureus JH1
Subsystem of 359787.11 (emmamglass/PATHGENN), a genome-scale metabolic model of Staphylococcus aureus subsp. aureus JH1. It holds 5 reactions and 7 genes.
The model file names no subsystems; reactions are grouped by the subsystem or pathway that their identifiers have in BiGG, VMH, KEGG or MetaCyc, so a group may be only a fragment of its pathway.
Identifiers like sau:SA1924 are KEGG genes, often of other species, which seem to stand in for this genome's matching genes.

1. 3-aminopropanal:NAD+ oxidoreductase, EC 1.2.1.-, 1.2.1.19, 1.2.1.3
   3-Aminopropanal + H2O + NAD <-> beta-Alanine + NADH + 2 H+  (cytosol)
   Genes: sau:SA1924 or sah:SaurJH1_2010 or sau:SA0162

2. 3-Aminopropanoate:2-oxoglutarate aminotransferase, EC 2.6.1.19, 2.6.1.55
   2-Oxoglutarate + beta-Alanine <-> 3-Oxopropanoate + L-Glutamate  (cytosol)
   Genes: sau:SA2397

3. Pantoate:Beta-Alanine Ligase (Amp-Forming), EC 6.3.2.1
   ATP + beta-Alanine + Pantoate -> PPi + AMP + 2 H+ + PAN  (cytosol)
   Genes: sau:SA2391

4. L-Aspartate 1-Carboxy-Lyase (Beta-Alanine-Forming), EC 4.1.1.11, 4.1.1.15
   L-Aspartate + H+ -> beta-Alanine + CO2  (cytosol)
   Genes: sau:SA2390

5. 3-Hydroxypropionyl-CoA hydro-lyase, EC 4.2.1.116, 4.2.1.17
   3-Hydroxypropanoyl-CoA <-> H2O + Acrylyl-CoA  (cytosol)
   Genes: dex:HWD60_13890